One subsystem of JB_bin_30_pep (JianfengLiu1/Biohydrogen_GEMs_iMeta), a genome-scale metabolic model of an organism or community that the file does not name: 4 reactions.
The model file names no subsystems; reactions are grouped by the subsystem or pathway that their identifiers have in BiGG, VMH, KEGG or MetaCyc, so a group may be only a fragment of its pathway.

1. Co transport via diffusion (extracellular to periplasm)
   Carbon monoxide [extracellular space] ⇌ Carbon monoxide [periplasm]
   Genes: none (spontaneous)

Boundary reactions, extracellular space, both ways: L alaninylthreonine.

Boundary reactions, periplasm, both ways: 3 Hydroxytetradecanoic acid; 3 hydroxy cis myristol 7 en.

Subsystem: Transport, Outer Membrane